NAD metabolism in Prevotella oris C735
Subsystem of AGORA2 Prevotella oris C735, a genome-scale metabolic model of Prevotella oris C735, version 2.01. It holds 11 reactions and 11 genes.
Reactions are grouped by the subsystem they have in other AGORA2 strains.

1. NAD Kinase, EC 2.7.1.23
   ATP + NAD+ -> ADP + H+ + NADP+  (cytoplasm)
   Genes: HMPREF0665_RS11220
   Rhea 18632; KEGG R00104; MetaNetX MNXR101882

2. NAD kinase (dTTP), EC 2.7.1.23
   dTTP + NAD+ -> dTDP + H+ + NADP+  (cytoplasm)
   Genes: HMPREF0665_RS11220
   MetaNetX MNXR94325

3. Purine-Nucleoside Phosphorylase, EC 2.4.2.-, 2.4.2.1
   phosphate + N-Ribosylnicotinamide <-> H+ + Nicotinamide + alpha-D-Ribose 1-phosphate  (cytoplasm)
   Genes: HMPREF0665_RS00240 or HMPREF0665_RS03030
   KEGG R02294; MetaNetX MNXR103048

4. nucleotide phosphatase, EC 2.4.2.1
   H+ + Nicotinate + alpha-D-Ribose 1-phosphate <-> Nicotinate D-ribonucleoside + phosphate  (cytoplasm)
   Genes: HMPREF0665_RS03030 or HMPREF0665_RS00240
   MetaNetX MNXR3856

5. Nicotinate D-Ribonucleoside Kinase, EC 2.7.1.173
   ATP + Nicotinate D-ribonucleoside -> ADP + H+ + Nicotinate D-ribonucleotide  (cytoplasm)
   Rhea 25571; KEGG R03347; MetaNetX MNXR101960

6. Nicotinate-Nucleotide Adenylyltransferase, EC 2.7.7.1, 2.7.7.18
   ATP + H+ + Nicotinate D-ribonucleotide -> Deamino-NAD+ + Diphosphate  (cytoplasm)
   Genes: HMPREF0665_RS10650
   Rhea 22863; KEGG R03005; MetaNetX MNXR101978

7. NAD synthase (nh3), EC 6.3.1.5, 6.3.5.1
   ATP + Deamino-NAD+ + Ammonium -> AMP + H+ + NAD+ + Diphosphate  (cytoplasm)
   Genes: HMPREF0665_RS00190
   Rhea 21191; KEGG R00189; MetaNetX MNXR101897

8. NAD Synthase (Glutamine-Hydrolysing), EC 6.3.5.1
   ATP + Deamino-NAD+ + L-glutamine + H2O -> AMP + L-glutamate + H+ + NAD+ + Diphosphate  (cytoplasm)
   Genes: HMPREF0665_RS00190
   Rhea 24387; KEGG R00257; MetaNetX MNXR97678

9. Nicotinate-nucleotide dimethylbenzimidazole phosphoribosyltransferase, EC 2.4.2.21
   5,6-Dimethylbenzimidazole + Nicotinate D-ribonucleotide -> N1-(5-Phospho-alpha-D-ribosyl)-5,6-dimethylbenzimidazole + H+ + Nicotinate  (cytoplasm)
   Genes: HMPREF0665_RS13220
   MetaNetX MNXR3837

10. NAPRTase, EC 2.4.2.11
   H+ + Nicotinate + 5-Phospho-alpha-D-ribose 1-diphosphate -> Nicotinate D-ribonucleotide + Diphosphate  (cytoplasm)
   Genes: HMPREF0665_RS08235
   MetaNetX MNXR101910

11. Nicotinate D-Ribonucleotide Phosphohydrolase, EC 3.1.3.-, 3.1.3.5
   H2O + Nicotinate D-ribonucleotide -> Nicotinate D-ribonucleoside + phosphate  (cytoplasm)
   Genes: HMPREF0665_RS01850 or HMPREF0665_RS04315 or HMPREF0665_RS01380 or HMPREF0665_RS04320
   Rhea 30938; KEGG R03346; MetaNetX MNXR102027